Lactobacillus helveticus strain 459_LHEL (Tjmoutinho/Lactobacillus): Pyrimidine metabolism
Organism: Lactobacillus helveticus
42 reactions and 34 genes.
The model file names no subsystems; reactions are grouped by the subsystem or pathway that their identifiers have in BiGG, VMH, KEGG or MetaCyc, so a group may be only a fragment of its pathway.

- ATP + CMP + H+ <-> ADP + CDP in the cytosol. ATP:CMP phosphotransferase (EC 2.7.4.14, 2.7.4.25), encoded by 1587_._24_._peg_._1655.
- CDP + trdrd -> H2O + dCDP + trdox in the cytosol. 2'-Deoxycytidine diphosphate:oxidized-thioredoxin 2'-oxidoreductase (EC 1.17.4.1), encoded by 1587_._24_._peg_._1966.
- ATP + H+ + dCMP <-> ADP + dCDP in the cytosol. ATP:dCMP phosphotransferase (EC 2.7.4.14, 2.7.4.25), encoded by 1587_._24_._peg_._1655.
- NADPH + H+ + trdox <-> NADP + trdrd in the cytosol. NADPH:oxidized-thioredoxin oxidoreductase (EC 1.6.4.5, 1.8.1.9), encoded by 1587_._24_._peg_._1093 or 1587_._24_._peg_._1838.
- CTP + trdrd -> H2O + dCTP + trdox in the cytosol. 2'-Deoxyuridine 5'-triphosphate:oxydized-thioredoxin 2'-oxidoreductase (EC 1.17.4.2), encoded by 1587_._24_._peg_._815.
- 2 H2O + dCTP <-> PPi + NH3 + H+ + dUMP in the cytosol. dCTP aminohydrolase (dUMP-forming) (EC 3.5.4.30), encoded by 1587_._24_._peg_._1176.
- ATP + Deoxyuridine <-> ADP + H+ + dUMP in the cytosol. ATP:deoxyuridine 5'-phosphotransferase (EC 2.7.1.21), encoded by 1587_._24_._peg_._318.
- ATP + H+ + dUMP <-> ADP + dUDP in the cytosol. ATP:dUMP phosphotransferase (EC 2.7.4.4, 2.7.4.9), encoded by 1587_._24_._peg_._1465.
- H2O + dUMP -> Phosphate + Deoxyuridine in the cytosol. 2'-Deoxyuridine 5'-monophosphate phosphohydrolase (EC 3.1.3.5), encoded by 1587_._24_._peg_._1152.
- 5-10-Methylenetetrahydrofolate + dUMP -> dTMP + Dihydrofolate in the cytosol. 5,10-Methylenetetrahydrofolate:dUMP C-methyltransferase (EC 2.1.1.45), encoded by 1587_._24_._peg_._1393.
- H2O + dTMP -> Phosphate + Thymidine in the cytosol. Thymidylate 5'-phosphohydrolase (EC 3.1.3.35, 3.1.3.5), encoded by 1587_._24_._peg_._1152.
- ATP + Thymidine <-> ADP + H+ + dTMP in the cytosol. ATP:thymidine 5'-phosphotransferase (EC 2.7.1.21), encoded by 1587_._24_._peg_._318.
- ATP + H+ + dTMP <-> ADP + dTDP in the cytosol. ATP:dTMP phosphotransferase (EC 2.7.4.12, 2.7.4.13, 2.7.4.9), encoded by 1587_._24_._peg_._1043.
- UTP + trdrd -> H2O + dUTP + trdox in the cytosol. 2'-Deoxyuridine 5'-triphosphate:oxydized-thioredoxin 2'-oxidoreductase (EC 1.17.4.2), encoded by 1587_._24_._peg_._815.
- H2O + dUTP -> PPi + 2 H+ + dUMP in the cytosol. dUTP nucleotidohydrolase (EC 3.6.1.19, 3.6.1.23), encoded by 1587_._24_._peg_._1235.
- UDP + trdrd -> H2O + dUDP + trdox in the cytosol. 2'-Deoxyuridine 5'-diphosphate:oxidized-thioredoxin 2'-oxidoreductase (EC 1.17.4.1), encoded by 1587_._24_._peg_._1966.
- H2O + dCMP -> Phosphate + Deoxycytidine in the cytosol. 2'-Deoxycytidine 5'-monophosphate phosphohydrolase (EC 3.1.3.-, 3.1.3.5), encoded by 1587_._24_._peg_._1152.
- H2O + H+ + Deoxycytidine -> NH3 + Deoxyuridine in the cytosol. Deoxycytidine aminohydrolase (EC 3.5.4.14, 3.5.4.5), encoded by 1587_._24_._peg_._1176 or 1587_._24_._peg_._1472.
- H2O + H+ + dCMP -> NH3 + dUMP in the cytosol. dCMP aminohydrolase (EC 3.5.4.12), encoded by 1587_._24_._peg_._443.
- PRPP + Orotate -> PPi + H+ + Orotidylic acid in the cytosol. Orotidine-5'-phosphate:diphosphate phospho-alpha-D-ribosyl-transferase (EC 2.4.2.10), encoded by 1587_._24_._peg_._1114.
- H+ + Orotidylic acid -> CO2 + UMP in the cytosol. orotidine-5'-phosphate carboxy-lyase (UMP-forming) (EC 4.1.1.23), encoded by 1587_._24_._peg_._1115.
- H2O + UMP -> Phosphate + Uridine in the cytosol. Uridine 5'-monophosphate phosphohydrolase (EC 3.1.3.5), encoded by 1587_._24_._peg_._1152.
- Phosphate + Uridine <-> Uracil + Ribose 1-phosphate in the cytosol. Uridine:phosphate alpha-D-ribosyltransferase (EC 2.4.2.2, 2.4.2.3), encoded by 1587_._24_._peg_._1180 or 1587_._24_._peg_._1181.
- Uracil + ribose-5-phosphate -> H2O + Pseudouridine 5'-phosphate in the cytosol. uracil hydro-lyase (adding D-ribose 5-phosphate;pseudouridine-5'-phosphate-forming) (EC 3.2.-.-, 4.2.1.70), encoded by 1587_._24_._peg_._1210 and 1587_._24_._peg_._1658 and 1587_._24_._peg_._588.
- Uracil + PRPP -> PPi + H+ + UMP in the cytosol. UMP:diphosphate phospho-alpha-D-ribosyltransferase (EC 2.4.2.9), encoded by (1587_._24_._peg_._1117 or 1587_._24_._peg_._1122) and 1587_._24_._peg_._314.
- GTP + Uridine <-> GDP + H+ + UMP in the cytosol. GTP:uridine 5'-phosphotransferase (EC 2.7.1.48), encoded by 1587_._24_._peg_._774.
- ATP + H+ + UMP <-> ADP + UDP in the cytosol. ATP:UMP phosphotransferase (EC 2.7.4.14, 2.7.4.22, 2.7.4.4), encoded by 1587_._24_._peg_._1288 or 1587_._24_._peg_._1465.
- ATP + Uridine <-> ADP + H+ + UMP in the cytosol. ATP:uridine 5'-phosphotransferase (EC 2.7.1.48), encoded by 1587_._24_._peg_._774.
- ITP + Uridine <-> H+ + IDP + UMP in the cytosol. ITP:uridine 5'-phosphotransferase (EC 2.7.1.48), encoded by 1587_._24_._peg_._774.
- ITP + Cytidine <-> CMP + H+ + IDP in the cytosol. ITP:cytidine 5'-phosphotransferase (EC 2.7.1.48), encoded by 1587_._24_._peg_._1655.
- H2O + S-Dihydroorotate <-> H+ + N-Carbamoyl-L-aspartate in the cytosol. (S)-Dihydroorotate amidohydrolase (EC 3.5.2.3), encoded by 1587_._24_._peg_._1119.
- H2O + 2',3'-Cyclic CMP -> H+ + 3'-CMP in the cytosol. 2',3'-Cyclic CMP 3'-nucleotidohydrolase (EC 3.1.4.16), encoded by 1587_._24_._peg_._1669.
- H2O + CMP -> Phosphate + Cytidine in the cytosol. Cytidine-5'-monophosphate phosphohydrolase (EC 3.1.3.5, 3.1.3.91), encoded by 1587_._24_._peg_._1152.
- GTP + Cytidine <-> GDP + CMP + H+ in the cytosol. GTP:cytidine 5'-phosphotransferase (EC 2.7.1.-, 2.7.1.48), encoded by 1587_._24_._peg_._774.
- ATP + Cytidine <-> ADP + CMP + H+ in the cytosol. ATP:cytidine 5'-phosphotransferase (EC 2.7.1.-, 2.7.1.213, 2.7.1.48), encoded by 1587_._24_._peg_._774.
- UTP + Cytidine <-> UDP + CMP + H+ in the cytosol. UTP:cytidine 5'-phosphotransferase (EC 2.7.1.48), encoded by 1587_._24_._peg_._774.
- H2O + H+ + Cytidine -> NH3 + Uridine in the cytosol. Cytidine aminohydrolase (EC 3.5.4.5), encoded by 1587_._24_._peg_._1176 or 1587_._24_._peg_._1472.
- H2O + 2',3'-Cyclic UMP -> H+ + 3'-UMP in the cytosol. 2',3'-Cyclic UMP 3'-nucleotidohydrolase (EC 3.1.4.16), encoded by 1587_._24_._peg_._1669.
- H2O + ATP + L-Glutamine + UTP -> ADP + Phosphate + L-Glutamate + CTP + 2 H+ in the cytosol. UTP:L-glutamine amido-ligase (ADP-forming) (EC 6.3.4.2), encoded by 1587_._24_._peg_._467.
- ATP + NH3 + UTP <-> ADP + Phosphate + CTP + 2 H+ in the cytosol. UTP:ammonia ligase(ADP-forming) (EC 6.3.4.2), encoded by 1587_._24_._peg_._467.
- H2O + 2 ATP + L-Glutamine + H2CO3 -> 2 ADP + Phosphate + L-Glutamate + 2 H+ + Carbamoylphosphate in the cytosol. hydrogen-carbonate:L-glutamine amido-ligase (ADP-forming, carbamate-phosphorylating) (EC 6.3.5.5), encoded by (1587_._24_._peg_._1120 or 1587_._24_._peg_._1211) and (1587_._24_._peg_._1121 or 1587_._24_._peg_._1212).
- L-Aspartate + Carbamoylphosphate -> Phosphate + H+ + N-Carbamoyl-L-aspartate in the cytosol. Carbamoyl-phosphate:L-aspartate carbamoyltransferase (EC 2.1.3.2), encoded by 1587_._24_._peg_._1118.